Pyruvate metabolism - Rickettsia prowazekii Breinl
KEGG pathway rpl00620
Organism: Rickettsia prowazekii Breinl (Prokaryotes > Bacteria > Alphaproteobacteria > Rickettsia)
Genes are placed on KEGG's reference pathway by orthology. The organism may not use every step.
Class: Metabolism > Carbohydrate metabolism

[Pyruvate oxidation, pyruvate => acetyl-CoA (module M00307, complete in this genome)]
Step 1: Pyruvate + Thiamin diphosphate => 2-(alpha-Hydroxyethyl)thiamine diphosphate. Pyruvate + Thiamin diphosphate <=> 2-(alpha-Hydroxyethyl)thiamine diphosphate + CO2 (R00014, EC 1.2.4.1). Catalysed by pyruvate dehydrogenase E1 component subunit alpha: H375_3550; pyruvate dehydrogenase E1 component subunit beta: H375_3540.
Step 2: 2-(alpha-Hydroxyethyl)thiamine diphosphate + Enzyme N6-(lipoyl)lysine <=> [Dihydrolipoyllysine-residue acetyltransferase] S-acetyldihydrolipoyllysine + Thiamin diphosphate (R03270, EC 1.2.4.1). Catalysed by pyruvate dehydrogenase E1 component subunit alpha: H375_3550; pyruvate dehydrogenase E1 component subunit beta: H375_3540.
Step 3: [Dihydrolipoyllysine-residue acetyltransferase] S-acetyldihydrolipoyllysine <=> Acetyl-CoA + Enzyme N6-(dihydrolipoyl)lysine. Acetyl-CoA + Enzyme N6-(dihydrolipoyl)lysine <=> CoA + [Dihydrolipoyllysine-residue acetyltransferase] S-acetyldihydrolipoyllysine (R02569, EC 2.3.1.12). Catalysed by pyruvate dehydrogenase E2 component (dihydrolipoyllysine-residue acetyltransferase): H375_850.
  Alternative to steps 1-3: Pyruvate => Acetyl-CoA. Pyruvate + CoA + NAD+ <=> Acetyl-CoA + CO2 + NADH + H+ (R00209, EC 1.2.1.104). Catalysed by pyruvate dehydrogenase E1 component subunit alpha: H375_3550; pyruvate dehydrogenase E1 component subunit beta: H375_3540; dihydrolipoyl dehydrogenase: H375_7180; pyruvate dehydrogenase E2 component (dihydrolipoyllysine-residue acetyltransferase): H375_850.
Step 4: Enzyme N6-(dihydrolipoyl)lysine <=> Enzyme N6-(lipoyl)lysine. Enzyme N6-(dihydrolipoyl)lysine + NAD+ <=> Enzyme N6-(lipoyl)lysine + NADH + H+ (R07618, EC 1.8.1.4). Catalysed by dihydrolipoyl dehydrogenase: H375_7180.

[Phosphate acetyltransferase-acetate kinase pathway, acetyl-CoA => acetate (module M00579, complete in this genome)]
Step 1: Acetyl-CoA <=> Acetyl phosphate. Acetyl-CoA + Orthophosphate <=> CoA + Acetyl phosphate (R00230, EC 2.3.1.8). Catalysed by phosphate acetyltransferase: H375_5200.
Step 2: Acetyl phosphate <=> Acetate. ATP + Acetate <=> ADP + Acetyl phosphate (R00315, EC 2.7.2.1). Catalysed by acetate kinase: H375_5190.

[CAM (Crassulacean acid metabolism), light (module M00169, complete in this genome)]
Step 1: (S)-Malate <=> Pyruvate + CO2. (S)-Malate + NADP+ <=> Pyruvate + CO2 + NADPH + H+ (R00216, EC 1.1.1.40). Catalysed by malate dehydrogenase (oxaloacetate-decarboxylating)(NADP+): H375_2370.
Step 2: Pyruvate <=> Phosphoenolpyruvate. ATP + Pyruvate + Orthophosphate <=> AMP + Phosphoenolpyruvate + Diphosphate (R00206, EC 2.7.9.1). Catalysed by pyruvate, orthophosphate dikinase: H375_1190.

[Further reactions]
  Oxaloacetate <=> (S)-Malate. (S)-Malate + NAD+ <=> Oxaloacetate + NADH + H+ (R00342, EC 1.1.1.37). Catalysed by malate dehydrogenase: H375_2330.
  Acetyl-CoA => Acetoacetyl-CoA. 2 Acetyl-CoA <=> CoA + Acetoacetyl-CoA (R00238, EC 2.3.1.9). Catalysed by acetyl-CoA C-acetyltransferase: H375_7880.
  (S)-Malate <=> Fumarate. (S)-Malate <=> Fumarate + H2O (R01082, EC 4.2.1.2). Catalysed by fumarate hydratase, class II: H375_8680.

[Modules complete in this genome]
  Phosphate acetyltransferase-acetate kinase pathway, acetyl-CoA => acetate (M00579)
  Pyruvate oxidation, pyruvate => acetyl-CoA (M00307)
  CAM (Crassulacean acid metabolism), light (M00169)
